sphingolipid biosynthesis (yeast) in an organism or community that the file does not name
Subsystem of Mergem of draft translated to metanetx (mergem v1.1.0) (natJimenez/eukaryo_methods), a genome-scale metabolic model of an organism or community that the file does not name. It holds 6 reactions and 8 genes.
The model file names no subsystems; reactions are grouped by the subsystem or pathway that their identifiers have in BiGG, VMH, KEGG or MetaCyc, so a group may be only a fragment of its pathway.

- stearoyl-CoA + L-serine + H+ -> 3-dehydrosphinganine (C20) + CO2 + CoA in the cytosol. serine C-stearoyltransferase, encoded by gp_EGV__NINE____NINE____NINE____NINE____FOUR______FOUR____SIX______ONE__ or gp_EGW__ZERO____FIVE____NINE____TWO____ZERO______FOUR____SIX______ONE__ or gp_EGW__ONE____ONE____FOUR____FIVE____SEVEN______FOUR____SIX______ONE__ or gp_EGW__ZERO____FIVE____NINE____TWO____ONE______FOUR____SIX______ONE__.
- 3-dehydrosphinganine (C20) + NADPH + H+ -> sphinganine (C20) + NADP+ in the cytosol. 3-dehydrosphinganine reductase, encoded by gp_EGV__NINE____EIGHT____SIX____SIX____TWO______FOUR____SIX______ONE__.
- sphinganine (C20) + oxygen + 2 a ferrocytochrome b5 + 2 H+ -> phytosphingosine (C20) + H2O + 2 a ferricytochrome b5 in the cytosol. sphinganine (C20) C4-hydroxylase, encoded by gp_EGW__ZERO____SEVEN____SIX____ZERO____FIVE______FOUR____SIX______ONE__ or gp_EGW__ZERO____SEVEN____SIX____ZERO____SIX______FOUR____SIX______ONE__ or gp_EGW__ONE____ZERO____SEVEN____EIGHT____THREE______FOUR____SIX______ONE__.
- palmitoyl-CoA + L-serine + H+ -> 3-dehydrosphinganine (C18) + CO2 + CoA in the cytosol. serine palmitoyltransferase, encoded by gp_EGV__NINE____NINE____NINE____NINE____FOUR______FOUR____SIX______ONE__ or gp_EGW__ZERO____FIVE____NINE____TWO____ZERO______FOUR____SIX______ONE__ or gp_EGW__ONE____ONE____FOUR____FIVE____SEVEN______FOUR____SIX______ONE__ or gp_EGW__ZERO____FIVE____NINE____TWO____ONE______FOUR____SIX______ONE__.
- 3-dehydrosphinganine (C18) + NADPH + H+ -> sphinganine (C18) + NADP+ in the cytosol. 3-ketodihydrosphingosine reductase, encoded by gp_EGV__NINE____EIGHT____SIX____SIX____TWO______FOUR____SIX______ONE__.
- sphinganine (C18) + oxygen + 2 a ferrocytochrome b5 + 2 H+ -> phytosphingosine (C18) + H2O + 2 a ferricytochrome b5 in the cytosol. dihydrospingosine C-4 hydroxylase, encoded by gp_EGW__ZERO____SEVEN____SIX____ZERO____FIVE______FOUR____SIX______ONE__ or gp_EGW__ZERO____SEVEN____SIX____ZERO____SIX______FOUR____SIX______ONE__ or gp_EGW__ONE____ZERO____SEVEN____EIGHT____THREE______FOUR____SIX______ONE__.

Genes: gp_EGV__NINE____EIGHT____SIX____SIX____TWO______FOUR____SIX______ONE__, gp_EGV__NINE____NINE____NINE____NINE____FOUR______FOUR____SIX______ONE__, gp_EGW__ZERO____FIVE____NINE____TWO____ZERO______FOUR____SIX______ONE__, gp_EGW__ONE____ONE____FOUR____FIVE____SEVEN______FOUR____SIX______ONE__, gp_EGW__ZERO____FIVE____NINE____TWO____ONE______FOUR____SIX______ONE__, gp_EGW__ZERO____SEVEN____SIX____ZERO____FIVE______FOUR____SIX______ONE__, gp_EGW__ZERO____SEVEN____SIX____ZERO____SIX______FOUR____SIX______ONE__, gp_EGW__ONE____ZERO____SEVEN____EIGHT____THREE______FOUR____SIX______ONE__